2775506928_genes (wtscott31/megasphaera-mjr8396c-gem): 1,5-anhydrofructose degradation
Organism: Megasphaera sp. MJR8396C
4 reactions and 1 gene.

1. D-glucose-6-phosphate aldose-ketose-isomerase, EC 5.3.1.9
   D-glucose-6-phosphate <-> D-fructose-6-phosphate  (cytosol)
   Genes: 2776382056

2. beta-D-Glucose 6-phosphate ketol-isomerase, EC 5.3.1.9
   beta-D-Glucose 6-phosphate <-> D-fructose-6-phosphate  (cytosol)
   Genes: 2776382056

3. alpha-D-Glucose 6-phosphate ketol-isomerase, EC 5.3.1.9
   D-glucose-6-phosphate <-> beta-D-Glucose 6-phosphate  (cytosol)
   Genes: 2776382056

4. alpha-D-Glucose 6-phosphate ketol-isomerase, EC 5.3.1.9
   6-O-phosphonato-alpha-D-glucopyranose <-> 6-O-phosphonato-beta-D-fructofuranose  (cytosol)
   Genes: 2776382056